Fatty acid biosynthesis in Sideroxydans lithotrophicus ES-1
Subsystem of KBase model GCF_000025705.1, a genome-scale metabolic model of Sideroxydans lithotrophicus ES-1. It holds 29 reactions and 12 genes.
The model file names no subsystems; reactions are grouped by the subsystem or pathway that their identifiers have in BiGG, VMH, KEGG or MetaCyc, so a group may be only a fragment of its pathway.

reaction | equation | compartment | EC | gene rule | PMID
biotin-carboxyl-carrier-protein:carbon-dioxide ligase (ADP-forming) | ATP + H2CO3 + Holo-[carboxylase] <=> ADP + Phosphate + H+ + Carboxybiotin-carboxyl-carrier protein | cytosol | 6.3.4.14 | SLIT_RS14250 and SLIT_RS02255 and SLIT_RS14255 | -
Dodecanoyl-[acyl-carrier protein]:malonyl-CoA C-acyltransferase(decarboxylating, oxoacyl- and enoyl-reducing) | NADH + 2 H+ + (2E)-Dodecenoyl-[acp] => NAD + Dodecanoyl-ACP | cytosol | 1.3.1.9, 2.3.1.86 | SLIT_RS08990 | -
dodecanoyl-[acyl-carrier-protein]:malonyl-[acyl-carrier-protein] C-acyltransferase (decarboxylating) | Dodecanoyl-ACP + Malonyl-acyl-carrierprotein- => CO2 + 3-oxotetradecanoyl-acp + ACP | cytosol | 2.3.1.179, 2.3.1.180, 2.3.1.41 | SLIT_RS07625 and SLIT_RS02225 and SLIT_RS01775 and SLIT_RS07645 | -
(3R)-3-Hydroxytetradecanoyl-[acyl-carrier-protein]:NADP+ oxidoreductase | NADP + HMA <=> NADPH + 3-oxotetradecanoyl-acp | cytosol | 1.1.1.100, 2.3.1.85, 2.3.1.86 | SLIT_RS07590 and SLIT_RS07635 | -
[Acyl-carrier-protein] acetyltransferase | CoA + H+ + hexadecanoyl-acp <=> Palmitoyl-CoA + ACP | cytosol | - | SLIT_RS07630 | -
Malonyl-CoA:[acyl-carrier-protein] S-malonyltransferase | H+ + Malonyl-CoA + ACP <=> CoA + Malonyl-acyl-carrierprotein- | cytosol | 2.3.1.39, 2.3.1.85, 2.3.1.86 | SLIT_RS07630 | -
butyryl-[acyl-carrier protein]:malonyl-[acyl-carrier-protein] C-acyltransferase (decarboxylating) | Butyryl-ACP + Malonyl-acyl-carrierprotein- => CO2 + 3-Oxohexanoyl-[acp] + ACP | cytosol | 2.3.1.179, 2.3.1.180, 2.3.1.41 | SLIT_RS07625 and SLIT_RS02225 and SLIT_RS01775 and SLIT_RS07645 | -
(3R)-3-Hydroxyhexanoyl-[acyl-carrier-protein]:NADP+ oxidoreductase | NADP + D-3-Hydroxyhexanoyl-[acp] <=> NADPH + 3-Oxohexanoyl-[acp] | cytosol | 1.1.1.100, 2.3.1.85, 2.3.1.86 | SLIT_RS07590 and SLIT_RS07635 | -
acetyl-CoA:[acyl-carrier-protein] S-acetyltransferase | Acetyl-CoA + ACP <=> CoA + Acetyl-ACP | cytosol | 2.3.1.179, 2.3.1.180, 2.3.1.38 | SLIT_RS07625 and SLIT_RS02225 and SLIT_RS01775 and SLIT_RS07645 | -
Acyl-[acyl-carrier-protein]:malonyl-[acyl-carrier-protein] C-acyltransferase (decarboxylating) | Malonyl-acyl-carrierprotein- + Acetyl-ACP => CO2 + Acetoacetyl-ACP + ACP | cytosol | 2.3.1.179, 2.3.1.180, 2.3.1.41 | SLIT_RS01775 and SLIT_RS02225 and SLIT_RS07625 and SLIT_RS07645 | -
(3R)-3-Hydroxybutanoyl-[acyl-carrier protein]:NADP+ oxidoreductase | NADP + (R)-3-Hydroxybutanoyl-[acyl-carrier protein] <=> NADPH + Acetoacetyl-ACP | cytosol | 1.1.1.100, 2.3.1.85, 2.3.1.86 | SLIT_RS07590 and SLIT_RS07635 | -
fatty-acyl-ACP synthase (n-C14:0ACP), mitochondrial | H2O + 2 NADP + CO2 + Myristoyl-ACP + ACP => 2 NADPH + 2 H+ + Dodecanoyl-ACP + Malonyl-acyl-carrierprotein- | cytosol | - | - | -
hexanoyl-[acyl-carrier protein]:malonyl-[acyl-carrier-protein] C-acyltransferase (decarboxylating) | H+ + Hexanoyl-ACP + Malonyl-acyl-carrierprotein- => CO2 + 3-oxooctanoyl-acp + ACP | cytosol | 2.3.1.179, 2.3.1.180, 2.3.1.41 | SLIT_RS07625 and SLIT_RS02225 and SLIT_RS01775 and SLIT_RS07645 | -
(3R)-3-Hydroxyoctanoyl-[acyl-carrier-protein]:NADP+ oxidoreductase | NADP + (R)-3-Hydroxyoctanoyl-[acyl-carrier protein] <=> NADPH + H+ + 3-oxooctanoyl-acp | cytosol | 1.1.1.100, 2.3.1.85, 2.3.1.86 | SLIT_RS07590 and SLIT_RS07635 | -
Decanoyl-[acyl-carrier protein]:malonyl-[acyl-carrier-protein] C-acyltransferase (decarboxylating) | Decanoyl-ACP + Malonyl-acyl-carrierprotein- => CO2 + 3-oxododecanoyl-acp + ACP | cytosol | 2.3.1.179, 2.3.1.180, 2.3.1.41 | SLIT_RS07625 and SLIT_RS02225 and SLIT_RS01775 and SLIT_RS07645 | -
(3R)-3-Hydroxydodecanoyl-[acyl-carrier-protein]:NADP+ oxidoreductase | NADP + D-3-Hydroxydodecanoyl-[acp] <=> NADPH + 3-oxododecanoyl-acp | cytosol | 1.1.1.100, 2.3.1.85, 2.3.1.86 | SLIT_RS07590 and SLIT_RS07635 | -
Tetradecanoyl-[acyl-carrier protein]:malonyl-[acyl-carrier-protein] C-acyltransferase (decarboxylating) | Myristoyl-ACP + Malonyl-acyl-carrierprotein- => CO2 + 3-oxohexadecanoyl-acp + ACP | cytosol | 2.3.1.179, 2.3.1.180, 2.3.1.41 | SLIT_RS07625 and SLIT_RS02225 and SLIT_RS01775 and SLIT_RS07645 | -
(3R)-3-Hydroxypalmitoyl-[acyl-carrier-protein]:NADP+ oxidoreductase | NADP + R-3-hydroxypalmitoyl-acyl-carrierprotein- <=> NADPH + 3-oxohexadecanoyl-acp | cytosol | 1.1.1.100, 2.3.1.85, 2.3.1.86 | SLIT_RS07590 and SLIT_RS07635 | -
Octanoyl-[acyl-carrier protein]:malonyl-[acyl-carrier-protein] C-acyltransferase (decarboxylating) | Octanoyl-ACP + Malonyl-acyl-carrierprotein- => CO2 + 3-oxodecanoyl-acp + ACP | cytosol | 2.3.1.179, 2.3.1.180, 2.3.1.41 | SLIT_RS07625 and SLIT_RS02225 and SLIT_RS01775 and SLIT_RS07645 | -
(3R)-3-Hydroxydecanoyl-[acyl-carrier-protein]:NADP+ oxidoreductase | NADP + (R)-3-Hydroxydecanoyl-[acyl-carrier protein] <=> NADPH + H+ + 3-oxodecanoyl-acp | cytosol | 1.1.1.100, 2.3.1.85, 2.3.1.86 | SLIT_RS07590 and SLIT_RS07635 | -
Decanoyl-[acyl-carrier protein]:malonyl-CoA C-acyltransferase(decarboxylating, oxoacyl- and enoyl-reducing) | NADH + 2 H+ + (2E)-Decenoyl-[acp] => NAD + Decanoyl-ACP | cytosol | 1.3.1.9, 2.3.1.86 | SLIT_RS08990 | -
Butyryl-[acyl-carrier protein]:malonyl-CoA C-acyltransferase(decarboxylating, oxoacyl- and enoyl-reducing) | NADH + 2 H+ + But-2-enoyl-[acyl-carrier protein] => NAD + Butyryl-ACP | cytosol | 1.3.1.9, 2.3.1.86 | SLIT_RS08990 | -
rxn07579 | NADH + H+ + (2E)-Octadecenoyl-[acp] <=> NAD + Stearoyl-[acyl-carrier protein] | cytosol | 1.3.1.-, 1.3.1.9 | SLIT_RS08990 | -
fatty-acid--CoA ligase (hexadecenoate), peroxisomal | ATP + CoA + hexadecenoate => PPi + AMP + Hexadecenoyl-CoA | cytosol | - | SLIT_RS09305 | -
Octanoyl-[acyl-carrier protein]:malonyl-CoA C-acyltransferase(decarboxylating, oxoacyl- and enoyl-reducing) | NADH + H+ + (2E)-Octenoyl-[acp] => NAD + Octanoyl-ACP | cytosol | 1.3.1.9, 2.3.1.86 | SLIT_RS08990 | -
Palmitate:CoA ligase (AMP-forming) | ATP + CoA + Palmitate => PPi + AMP + H+ + Palmitoyl-CoA | cytosol | 6.2.1.3 | SLIT_RS09305 | -
Hexadecanoyl-[acyl-carrier protein]:malonyl-CoA C-acyltransferase(decarboxylating, oxoacyl- and enoyl-reducing) | NADH + H+ + (2E)-Hexadecenoyl-[acp] => NAD + hexadecanoyl-acp | cytosol | 1.3.1.9, 2.3.1.86 | SLIT_RS08990 | -
Tetradecanoyl-[acyl-carrier protein]:malonyl-CoA C-acyltransferase(decarboxylating, oxoacyl- and enoyl-reducing) | NADH + 2 H+ + (2E)-Tetradecenoyl-[acp] => NAD + Myristoyl-ACP | cytosol | 1.3.1.9, 2.3.1.86 | SLIT_RS08990 | -
Hexanoyl-[acyl-carrier protein]:malonyl-CoA C-acyltransferase(decarboxylating, oxoacyl- and enoyl-reducing) | NADH + H+ + (2E)-Hexenoyl-[acp] => NAD + Hexanoyl-ACP | cytosol | 1.3.1.9, 2.3.1.86 | SLIT_RS08990 | -

Genes: SLIT_RS07625, SLIT_RS02225, SLIT_RS01775, SLIT_RS07645, SLIT_RS14250, SLIT_RS02255, SLIT_RS14255, SLIT_RS08990, SLIT_RS07630, SLIT_RS07590, SLIT_RS07635, SLIT_RS09305